1283.980 (emmamglass/PATHGENN): Glyoxylate and dicarboxylate metabolism
Organism: Staphylococcus haemolyticus
7 reactions and 19 genes.
The model file names no subsystems; reactions are grouped by the subsystem or pathway that their identifiers have in BiGG, VMH, KEGG or MetaCyc, so a group may be only a fragment of its pathway.
The model names genes by KEGG entries, such as sha:SH0552. These are probably homologs, not this organism's own genes.

reaction | equation | compartment | EC | gene rule | PMID
rxn31785_c: Glycolaldehyde Dehydrogenase | Glycolaldehyde + H2O + NAD -> Glycolate + NADH + 2 H+ | cytosol | 1.2.1.21 | sha:SH0552 | -
rxn34300_c: Glycolate dehydrogenase (NAD) | NAD + Glycolate <-> Glyoxalate + NADH + H+ | cytosol | 1.1.1.26, 1.1.1.29, 1.1.99.14 | sha:SH0752 or sha:SH2023 | -
rxn35247_c: Phosphoglycolate Phosphatase, Glyoxysomal | 2-Phosphoglycolate + H2O -> Phosphate + Glycolate | cytosol | 3.1.3.18 | ere:EUBREC_0355 or osp:Odosp_3265 or sha:SH2437 | -
rxn30763_c: (3R)-3-Hydroxybutanoyl-CoA hydro-lyase | (R)-3-Hydroxybutanoyl-CoA <-> Crotonyl-CoA + H2O | cytosol | 4.2.1.55 | ggh:GHH_c22030 | -
rxn31381_c: CAT | 2 H2O2 -> 2 H2O + O2 | cytosol | 1.11.1.21, 1.11.1.6 | rsa:RSal33209_0845 or shh:ShL2_01450 | -
rxn19763_c: Aminomethyltransferase | NAD + Glycine + Tetrahydrofolate <-> NADH + CO2 + NH3 + 5-10-Methylenetetrahydrofolate | cytosol | 1.4.4.2, 1.8.1.4, 2.1.2.10 | shh:ShL2_01264 or sha:SH1379 or sha:SH1856 or sha:SH2051 or sha:SH0227 or shh:ShL2_00146 or sha:SH1381 or sha:SH1397 or sha:SH0266 | -
rxn33328_c: Nad+ Oxidoreductase | NAD + Formate -> NADH + CO2 | cytosol | 1.17.1.9, 1.2.1.2 | sha:SH0748 | -